Nicotinate and nicotinamide metabolism in Campylobacter gracilis
Subsystem of KBase model GCF_001190745.1, a genome-scale metabolic model of Campylobacter gracilis. It holds 8 reactions and 4 genes.
The model file names no subsystems; reactions are grouped by the subsystem or pathway that their identifiers have in BiGG, VMH, KEGG or MetaCyc, so a group may be only a fragment of its pathway.

- H2O + Nicotinamide -> NH3 + Niacin in the cytosol. Nicotinamide amidohydrolase (EC 3.5.1.19, 3.5.1.4), encoded by CGRAC_RS11255.
- PPi + Nicotinate ribonucleotide <-> PRPP + Niacin in the cytosol. Nicotinate D-ribonucleotide:diphosphate phosphoribosyltransferase (EC 2.4.2.11), encoded by CGRAC_RS01465.
- H+ + PRPP + Quinolinate -> CO2 + PPi + Nicotinate ribonucleotide in the cytosol. Nicotinate-nucleotide:pyrophosphate phosphoribosyltransferase (carboxylating) (EC 2.4.2.19), no gene assigned.
- ATP + Nicotinate ribonucleotide -> PPi + Deamido-NAD in the cytosol. ATP:nicotinamide-nucleotide adenylyltransferase (EC 2.7.7.1, 2.7.7.18), no gene assigned.
- ATP + NH3 + Deamido-NAD -> NAD + PPi + AMP + 2 H+ in the cytosol. deamido-NAD+:ammonia ligase (AMP-forming) (EC 6.3.1.5, 6.3.5.1), encoded by CGRAC_RS04680.
- ATP + NAD <-> NADP + ADP + H+ in the cytosol. ATP:NAD+ 2'-phosphotransferase (EC 2.7.1.23), encoded by CGRAC_RS05085.
- NADP + L-Aspartate -> NADPH + 2 H+ + Iminoaspartate in the cytosol. L-aspartate:NADP+ oxidoreductase (deaminating) (EC 1.4.1.21), no gene assigned.
- Glycerone-phosphate + Iminoaspartate -> 2 H2O + Phosphate + Quinolinate in the cytosol. glycerone phosphate:iminosuccinate alkyltransferase (cyclizing) (EC 2.5.1.72), no gene assigned.

Genes: CGRAC_RS11255, CGRAC_RS01465, CGRAC_RS05085, CGRAC_RS04680